# Phosphatidylethanolamine Biosynthesis PE(22:2(13Z,16Z)/18:2(9Z,12Z)) (SMP0015701, PW016573)

Organism: Homo sapiens
Category: Metabolite Pathway / Metabolic

## Steps
1. Ethanolamine + Adenosine triphosphate => Adenosine diphosphate + Hydrogen Ion + O-Phosphoethanolamine; catalyst: Choline kinase alpha (CHKA); EC 2.7.1.82
2. Cytidine triphosphate + O-Phosphoethanolamine => CDP-Ethanolamine + Pyrophosphate; catalyst: Ethanolamine-phosphate cytidylyltransferase (PCYT2); EC 2.7.7.14
3. CDP-Ethanolamine + DG(22:2(13Z,16Z)/18:2(9Z,12Z)/0:0) => Cytidine monophosphate + PE(22:2(13Z,16Z)/18:2(9Z,12Z)); catalyst: Choline/ethanolaminephosphotransferase 1 (CEPT1)
4. L-Serine + PC(22:2(13Z,16Z)/18:2(9Z,12Z)) => PS(22:2(13Z,16Z)/18:2(9Z,12Z)) + Choline; catalyst: Phosphatidylserine synthase 1 (PTDSS1); EC 2.7.8.-
5. PS(22:2(13Z,16Z)/18:2(9Z,12Z)) => Carbon dioxide + PE(22:2(13Z,16Z)/18:2(9Z,12Z)); catalyst: Phosphatidylserine decarboxylase proenzyme (PISD)

## Linked pathways
Phosphatidylcholine Biosynthesis via PC(22:2(13Z,16Z)/18:2(9Z,12Z))

## Proteins
Phosphatidylserine synthase 1 (PTDSS1, P48651); Phosphatidylserine decarboxylase proenzyme (PISD, Q9UG56); Ethanolamine-phosphate cytidylyltransferase (PCYT2, Q99447); Choline/ethanolaminephosphotransferase 1 (CEPT1, Q9Y6K0); Choline kinase alpha (CHKA, P35790)

## Metabolites
Adenosine diphosphate; Adenosine triphosphate; CDP-Ethanolamine; Carbon dioxide; Choline; Cytidine monophosphate; Cytidine triphosphate; DG(22:2(13Z,16Z)/18:2(9Z,12Z)/0:0); Ethanolamine; Hydrogen Ion; L-Serine; O-Phosphoethanolamine; PC(22:2(13Z,16Z)/18:2(9Z,12Z)); PE(22:2(13Z,16Z)/18:2(9Z,12Z)); PS(22:2(13Z,16Z)/18:2(9Z,12Z)); Pyrophosphate

## Description
Phosphatidylethanolamines (PE) are a class of phospholipids that incorporate a phosphoric acid headgroup into a diacylglycerol backbone. They are the second most abundant phospholipid in eukaryotic cell membranes, and contrary to phosphatidylcholine, it is concentrated with phosphatidylserine in the cell membrane's inner leaflet. In Homo sapiens, there exist two phosphatidylethanolamine biosynthesis pathways. In the visualization, all enzymes that are dark green in colour are membrane-localized. The first pathway synthesizes phosphatidylethanolamine from ethanolamine via the Kennedy pathway. First, the cytosol-localized enzyme choline/ethanolamine kinase catalyzes the conversion of choline into phosphocholine. Second, choline-phosphate cytidylyltransferase, localized to the endoplasmic reticulum membrane, catalyzes the conversion of phosphocholine to CDP-choline. Last, choline/ethanolaminephosphotransferase catalyzes phosphatidylcholine biosynthesis from CDP-choline. It requires either magnesium or manganese ions as cofactors. Phosphatidylethanolamine is also synthesized from phosphatidylserine at the mitochondrial inner membrane by phosphatidylserine decarboxylase. Phosphatidylserine, itself, is synthesized using a base-exchange reaction with phosphatidylcholine. This reaction is catalyzed by phosphatidylserine synthase which is located in the endoplasmic reticulum membrane.

## References
PMID 22791820, PMID 10893425, PMID 19915674, PMID 1618328, PMID 16554811, PMID 15489334, PMID 9083101, PMID 14702039